One subsystem of Path2Models BMID000000142434, a genome-scale metabolic model of Propionibacterium acnes HL096PA1: 12 reactions and 9 genes.
The model assigns no subsystems; reactions are grouped by the KEGG pathway of their KEGG reaction, so a group may be only a fragment of its pathway. Arrows are two-way because the pipeline did not curate directions.

1. Nicotinamide amidohydrolase, EC 3.5.1.19
   H2O + nicotinamide <=> NH4(+) + nicotinate  (intracellular)
   Genes: PAGK_1159

2. Nicotinate D-ribonucleoside:orthophosphate ribosyltransferase, EC 2.4.2.1
   H(+) + nicotinate + alpha-D-ribose 1-phosphate(2-) <=> beta-D-ribosylnicotinate + phosphate  (intracellular)
   Genes: PAGK_1651

3. Nicotinate D-ribonucleotide:diphosphate phosphoribosyltransferase, EC 2.4.2.11
   H(+) + nicotinate + 5-phosphoribosyl diphosphate <=> diphosphate(3-) + nicotinate beta-D-ribonucleotide  (intracellular)
   Genes: PAGK_1609

4. Deamino-NAD+ nucleotidohydrolase, EC 3.6.1.22, 3.6.1.9
   H2O + deamido-NAD(2-) <=> 2 H(+) + AMP + nicotinate beta-D-ribonucleotide  (intracellular)
   Genes: PAGK_0864

5. ATP:nicotinamide-nucleotide adenylyltransferase, EC 2.7.7.1, 2.7.7.18
   H(+) + nicotinate beta-D-ribonucleotide + ATP <=> diphosphate(3-) + deamido-NAD(2-)  (intracellular)
   Genes: PAGK_1299

6. Deamido-NAD+:L-glutamine amido-ligase (AMP-forming), EC 6.3.1.5, 6.3.5.1
   H2O + ATP + deamido-NAD(2-) + L-glutamine zwitterion <=> H(+) + diphosphate(3-) + AMP + NAD(+) + L-glutamate  (intracellular)
   Genes: PAGK_2170

7. NAD+ phosphohydrolase, EC 3.6.1.22, 3.6.1.9, 6.5.1.2
   H2O + NAD(+) <=> 2 H(+) + AMP + beta-nicotinamide D-ribonucleotide  (intracellular)
   Genes: PAGK_0864

8. ATP:nicotinamide-nucleotide adenylyltransferase, EC 2.7.7.1, 2.7.7.18
   H(+) + ATP + beta-nicotinamide D-ribonucleotide <=> diphosphate(3-) + NAD(+)  (intracellular)
   Genes: PAGK_1299

9. ATP:NAD+ 2'-phosphotransferase, EC 2.7.1.23
   H(+) + NADP(+) + ADP <=> ATP + NAD(+)  (intracellular)
   Genes: PAGK_0786 or PAGK_1503 or PAGK_1504

10. NADPH:NAD+ oxidoreductase, EC 1.6.1.1, 1.6.1.2
   NADPH + NAD(+) <=> NADH(2-) + NADP(+)  (intracellular)
   Genes: PAGK_1503 or PAGK_1504 or PAGK_0786

11. deamido-NAD+:ammonia ligase (AMP-forming), EC 6.3.1.5, 6.3.5.1
   H(+) + diphosphate(3-) + AMP + NAD(+) <=> NH4(+) + ATP + deamido-NAD(2-)  (intracellular)
   Genes: PAGK_2170

12. N-Ribosylnicotinamide:orthophosphate ribosyltransferase, EC 2.4.2.1
   H(+) + nicotinamide + alpha-D-ribose 1-phosphate(2-) <=> beta-nicotinamide D-riboside + phosphate  (intracellular)
   Genes: PAGK_1651

Subsystem: Nicotinate and nicotinamide metabolism